A KEGG organism pathway
Organism: Azoarcus sp. DN11 (Prokaryotes > Bacteria > Betaproteobacteria > Azoarcus)
Projected from a reference pathway through KEGG orthologs, so not all of it need apply to this organism.

Reaction sequence 1
1. Nitrate <=> Nitrite. Nitrite + Acceptor + H2O <=> Nitrate + Reduced acceptor (R00798, EC 1.7.99.-). Catalysed by nitrate reductase / nitrite oxidoreductase, alpha subunit: CDA09_07275; nitrate reductase / nitrite oxidoreductase, beta subunit: narH (CDA09_07270); assimilatory nitrate reductase catalytic subunit: CDA09_04575; nitrate reductase gamma subunit: narI (CDA09_07260); nitrate reductase (cytochrome): CDA09_01265; nitrate reductase (cytochrome), electron transfer subunit: CDA09_01280.
* Alternative to step 1: Nitrate => Nitrite. 2 Ferrocytochrome + Nitrate <=> 2 Ferricytochrome + Nitrite + H2O (R03071, EC 1.9.6.1). Catalysed by nitrate reductase (cytochrome): CDA09_01265.
2. Nitrite => Nitric oxide. Nitric oxide + H2O + Ferricytochrome c <=> Nitrite + Ferrocytochrome c + H+ (R00783, EC 1.7.2.1). Catalysed by nitrite reductase (NO-forming) / hydroxylamine reductase: CDA09_17520. Alternatively: Nitric oxide + H2O + Oxidized azurin <=> Nitrite + Reduced azurin + H+ (R00785, EC 1.7.2.1). Catalysed by nitrite reductase (NO-forming) / hydroxylamine reductase: CDA09_17520.
3. Nitric oxide => Nitrous oxide. 2 Nitric oxide + 2 Ferrocytochrome c + 2 H+ <=> Nitrous oxide + 2 Ferricytochrome c + H2O (R00294, EC 1.7.2.5). Catalysed by nitric oxide reductase subunit C: CDA09_08900; nitric oxide reductase subunit B: CDA09_08895.
4. Nitrous oxide => Nitrogen. Nitrogen + 2 Ferricytochrome c + H2O <=> Nitrous oxide + 2 Ferrocytochrome c + 2 H+ (R02804, EC 1.7.2.4). Catalysed by nitrous-oxide reductase: CDA09_07240.

Reaction sequence 2
1. Nitrate <=> Nitrite. Reaction R00798 (CDA09_07275, narH, CDA09_04575, narI, CDA09_01265, CDA09_01280), as in step 1 of reaction sequence 1.
2. Nitrite => Ammonia. Ammonia + 3 NAD+ + 2 H2O <=> Nitrite + 3 NADH + 3 H+ (R00787, EC 1.7.1.4). Catalysed by nitrite reductase [NAD(P)H] small subunit: nirD (CDA09_04560); nitrite reductase [NAD(P)H] large subunit: CDA09_04555. Alternatively: Ammonia + 3 NADP+ + 2 H2O <=> Nitrite + 3 NADPH + 3 H+ (R00789, EC 1.7.1.4). Catalysed by nitrite reductase [NAD(P)H] small subunit: nirD; nitrite reductase [NAD(P)H] large subunit: CDA09_04555.

Further reactions
* Nitrogen => Ammonia. 16 ATP + Nitrogen + 8 Reduced ferredoxin + 8 H+ + 16 H2O <=> 16 Orthophosphate + 16 ADP + 8 Oxidized ferredoxin + 2 Ammonia + Hydrogen (R05185, EC 1.18.6.1). Catalysed by nitrogenase molybdenum-iron protein alpha chain: nifD (CDA09_08380); nitrogenase iron protein NifH: nifH (CDA09_08375); nitrogenase molybdenum-iron protein beta chain: nifK (CDA09_08385).
* Nitrate => Nitrite. Nitrate + Hydroquinone <=> Nitrite + Quinone + H2O (R09497, EC 1.7.5.1). Catalysed by nitrate reductase / nitrite oxidoreductase, alpha subunit: CDA09_07275; nitrate reductase / nitrite oxidoreductase, beta subunit: narH; nitrate reductase gamma subunit: narI.
* L-Glutamate <=> Ammonia. L-Glutamate + NAD+ + H2O <=> 2-Oxoglutarate + Ammonia + NADH + H+ (R00243, EC 1.4.1.2). Catalysed by glutamate dehydrogenase: CDA09_02175.
* L-Glutamate <=> Ammonia. L-Glutamate + NADP+ + H2O <=> 2-Oxoglutarate + Ammonia + NADPH + H+ (R00248, EC 1.4.1.13, 1.4.1.4). Catalysed by glutamate dehydrogenase (NADP+): CDA09_19785; glutamate synthase (NADPH) large chain: CDA09_20310; glutamate synthase (NADPH) small chain: gltD (CDA09_20305).
* L-Glutamine => L-Glutamate. 2 L-Glutamate + NADP+ <=> L-Glutamine + 2-Oxoglutarate + NADPH + H+ (R00114, EC 1.4.1.13). Catalysed by glutamate synthase (NADPH) large chain: CDA09_20310; glutamate synthase (NADPH) small chain: gltD.
* CO2 => HCO3-. HCO3- + H+ <=> CO2 + H2O (R10092, EC 4.2.1.1). Catalysed by carbonic anhydrase: CDA09_02260; carbonic anhydrase: CDA09_18515.
* Hydroxylamine => Ammonia. Ammonia + NAD+ + H2O <=> Hydroxylamine + NADH + H+ (R00143, EC 1.7.99.1). Catalysed by nitrite reductase (NO-forming) / hydroxylamine reductase: CDA09_17520.
* 2-Nitropropane => Nitrite. Ethylnitronate + Oxygen + Reduced FMN <=> Acetaldehyde + Nitrite + FMN + H2O (R00025, EC 1.13.12.16). Catalysed by nitronate monooxygenase: CDA09_20630.

Other genes on the map
* CDA09_04565: MFS transporter [K02575]
* CDA09_07280: antiporter [K02575]
* CDA09_07285: MFS transporter [K02575]
* CDA09_04535: nitrate transporter [K15576]
* ntrB (CDA09_04540): nitrate ABC transporter, permease protein [K15577]
* CDA09_04545: nitrate ABC transporter ATP-binding protein [K15578; EC 7.3.2.4]

Name of this pathway: Nitrogen metabolism - Azoarcus sp. DN11
KEGG pathway azd00910
Class: Metabolism > Energy metabolism

Modules complete in this genome
* Denitrification, nitrate => nitrogen (M00529)
* Assimilatory nitrate reduction, nitrate => ammonia (M00531)
* Nitrogen fixation, nitrogen => ammonia (M00175)
